One subsystem of AGORA2 Enterobacter cloacae subsp cloacae ATCC 13047, a genome-scale metabolic model of Enterobacter cloacae subsp cloacae ATCC 13047, version 2.01: 24 reactions and 18 genes.

1. oxidoreductase, EC 1.14.13.-
   2-Octaprenyl-3-methyl-6-methoxy-1,4-benzoquinone + NADPH + O2 → H2O + NADP+ + 2-Octaprenyl-3-methyl-5-hydroxy-6-methoxy-1,4-benzoquinone  (cytosol)
   Genes: 716541.4.3212_16.peg
   MetaNetX MNXR60025

2. 3-demethylubiquinone-9 3-o-methyltransferase, EC 2.1.1.64
   S-Adenosyl-L-methionine + 2-Octaprenyl-3-methyl-5-hydroxy-6-methoxy-1,4-benzoquinone ⇌ S-Adenosyl-L-homocysteine + Ubiquinone-8  (cytosol)
   Genes: 716541.4.1343_11.peg or 716541.4.1343_11.peg or 716541.4.3686_11.peg or 716541.4.3686_11.peg
   MetaNetX MNXR85363

3. S-adenosylmethione:2-demthylmenaquinone methyltransferase (menaquinone 8)
   2-Demethylmenaquinone 8 + S-Adenosyl-L-methionine ⇌ S-Adenosyl-L-homocysteine + H+ + Menaquinone 8  (cytosol)
   Genes: 716541.4.5097.peg
   MetaNetX MNXR68360

4. S-adenosylmethione:2-demthylmenaquinole methyltransferase (menaquinone 8), EC 2.1.1.163
   2-Demethylmenaquinol 8 + S-Adenosyl-L-methionine → S-Adenosyl-L-homocysteine + H+ + Menaquinol 8  (cytosol)
   MetaNetX MNXR710

5. Chorismate pyruvate lyase, EC 4.1.3.40
   chorismate → 4-hydroxybenzoate + Pyruvate  (cytosol)
   Genes: 716541.4.582_1.peg
   MetaNetX MNXR1161

6. Hydroxybenzoate octaprenyltransferase, EC 2.5.1.39
   4-hydroxybenzoate + all-trans-Octaprenyl diphosphate → 3-Octaprenyl-4-hydroxybenzoate + Diphosphate  (cytosol)
   Genes: 716541.4.583_4.peg
   MetaNetX MNXR55621

7. Octaprenyl-hydroxybenzoate decarboxylase, EC 4.1.1.-
   3-Octaprenyl-4-hydroxybenzoate + H+ → 2-Octaprenylphenol + CO2  (cytosol)
   Genes: 716541.4.5089_6.peg
   MetaNetX MNXR3978

8. R04987, EC 1.14.13.-
   2-Octaprenylphenol + H+ + NADPH + O2 → 2-Octaprenyl-6-hydroxyphenol + H2O + NADP+  (cytosol)
   Genes: 716541.4.4382.peg
   MetaNetX MNXR15867

9. 2-octaprenyl-6-hydroxyphenol methylase, EC 2.1.1.222, 2.1.1.64
   2-Octaprenyl-6-hydroxyphenol + S-Adenosyl-L-methionine → 2-Octaprenyl-6-methoxyphenol + S-Adenosyl-L-homocysteine + H+  (cytosol)
   Genes: 716541.4.1343_11.peg or 716541.4.1343_11.peg or 716541.4.3686_11.peg or 716541.4.3686_11.peg
   MetaNetX MNXR3953

10. 2-octaprenyl-6-methoxyphenol hydroxylase, EC 1.14.13.-
   2-Octaprenyl-6-methoxyphenol + O2 → 2-Octaprenyl-6-methoxy-1,4-benzoquinone + H2O  (cytosol)
   Genes: 716541.4.4383.peg
   MetaNetX MNXR80794

11. 2-octaprenyl-6-methoxyphenol hydroxylase (anaerobic), EC 1.14.13.-
   2-Octaprenyl-6-methoxyphenol + 2 ATP + 3 H2O + NAD+ → 2-Octaprenyl-6-methoxy-1,4-benzoquinol + 2 ADP + 3 H+ + NADH + 2 phosphate  (cytosol)

12. 2-Octaprenyl-6-methoxy-benzoquinol methylase, EC 2.1.1.201
   2-Octaprenyl-6-methoxy-1,4-benzoquinol + S-Adenosyl-L-methionine → 2-Octaprenyl-3-methyl-6-methoxy- 1,4-benzoquinol + S-Adenosyl-L-homocysteine + H+  (cytosol)
   MetaNetX MNXR69584

13. 2-Octaprenyl-3-methyl-6-methoxy-1,4-benzoquinol hydroxylase (anaerobic), EC 1.14.13.-
   2-Octaprenyl-3-methyl-6-methoxy- 1,4-benzoquinol + 2 ATP + 3 H2O + NAD+ → 2-Octaprenyl-3-methyl-5-hydroxy-6-methoxy-1,4-benzoquinol + 2 ADP + 3 H+ + NADH + 2 phosphate  (cytosol)
   MetaNetX MNXR69587

14. 3-Dimethylubiquinonol 3-methyltransferase, EC 2.1.1.64
   2-Octaprenyl-3-methyl-5-hydroxy-6-methoxy-1,4-benzoquinol + S-Adenosyl-L-methionine → S-Adenosyl-L-homocysteine + H+ + Ubiquinol-8  (cytosol)
   MetaNetX MNXR1632

15. 2-Octaprenylphenol hydroxylase (anaerobic)
   2-Octaprenylphenol + 2 ATP + 3 H2O + NAD+ → 2-Octaprenyl-6-hydroxyphenol + 2 ADP + 3 H+ + NADH + 2 phosphate  (cytosol)
   MetaNetX MNXR3981

16. isochorismate synthase, EC 5.4.99.6
   chorismate ⇌ Isochorismate  (cytosol)
   Genes: 716541.4.3772.peg
   MetaNetX MNXR3070

17. 2-succinyl-5-enolpyruvyl-6-hydroxy-3-cyclohexene-1-carboxylic-acid synthase, EC 2.2.1.9
   2-Oxoglutarate + H+ + Isochorismate → 2-Succinyl-5-enolpyruvyl-6-hydroxy-3-cyclohexene-1-carboxylate + CO2  (cytosol)
   Genes: 716541.4.3771.peg
   MetaNetX MNXR57284

18. 2-succinyl-6-hydroxy-2,4-cyclohexadiene-1-carboxylate synthase, EC 4.2.99.20
   2-Succinyl-5-enolpyruvyl-6-hydroxy-3-cyclohexene-1-carboxylate → 2-Succinyl-6-hydroxy-2,4-cyclohexadiene-1-carboxylate + Pyruvate  (cytosol)
   Genes: 716541.4.3770.peg
   MetaNetX MNXR57288

19. O-succinylbenzoate-CoA synthase, EC 4.2.1.-
   2-Succinyl-6-hydroxy-2,4-cyclohexadiene-1-carboxylate → H2O + o-Succinylbenzoate  (cytosol)
   Genes: 716541.4.3768.peg
   MetaNetX MNXR4945

20. o-succinylbenzoate-CoA ligase, EC 6.2.1.26
   ATP + CoA + o-Succinylbenzoate → AMP + Diphosphate + O-Succinylbenzoyl-CoA  (cytosol)
   Genes: 716541.4.3767.peg
   MetaNetX MNXR4944

21. 1,4-dihydroxy-2-naphthoyl-CoA synthase
   H+ + O-Succinylbenzoyl-CoA → 1,4-Dihydroxy-2-naphthoyl-CoA + H2O  (cytosol)
   Genes: ECL_03612

22. 1,4-dihydroxy-2-naphthoyl-CoA hydrolase
   1,4-Dihydroxy-2-naphthoyl-CoA + H2O → CoA + 1,4-Dihydroxy-2-naphthoate + H+  (cytosol)
   Genes: 716541.4.2566.peg

23. 1,4-dihydroxy-2-naphthoate octaprenyltransferase
   1,4-Dihydroxy-2-naphthoate + all-trans-Octaprenyl diphosphate → 2-Demethylmenaquinone 8 + CO2 + H+ + Diphosphate  (cytosol)
   Genes: 716541.4.5180.peg

24. naphthoate synthase, EC 4.1.3.36
   O-Succinylbenzoyl-CoA → CoA + 1,4-Dihydroxy-2-naphthoate  (cytosol)
   Genes: 716541.4.3769.peg
   MetaNetX MNXR3857

Subsystem: Ubiquinone and other terpenoid-quinone biosynthesis